Collinsella_aerofaciens_MODEL (pavan-kumar-s/community_modelling): Lysine biosynthesis
Organism: Collinsella aerofaciens
11 reactions and 9 genes.
The model file names no subsystems; reactions are grouped by the subsystem or pathway that their identifiers have in BiGG, VMH, KEGG or MetaCyc, so a group may be only a fragment of its pathway.

reaction | equation | compartment | EC | gene rule | PMID
rxn01972_c0: N6-Acetyl-LL-2,6-diaminoheptanedioate amidohydrolase | H2O + N-acetyl-LL-2,6-diaminopimelate <-> Acetate + LL-2,6-Diaminopimelate | cytosol | 3.5.1.47 | Collinsella_aerofaciens.CDS.1468 and Collinsella_aerofaciens.CDS.1114 | -
rxn01973_c0: N-Succinyl-LL-2,6-diaminoheptanedioate amidohydrolase | H2O + N-Succinyl-L-2,6-diaminopimelate <-> Succinate + LL-2,6-Diaminopimelate | cytosol | 3.5.1.18 | Collinsella_aerofaciens.CDS.521 | -
rxn03012_c0: rxn03012 | L-2-Amino-6-oxopimelate -> H2O + H+ + tetrahydrodipicolinate | cytosol | 3.5.99.- | - | -
rxn03030_c0: Acetyl-CoA:L-2,3,4,5-tetrahydrodipicolinate N2-acetyltransferase | H2O + Acetyl-CoA + tetrahydrodipicolinate -> CoA + L-2-Acetamido-6-oxopimelate | cytosol | 2.3.1.89 | Collinsella_aerofaciens.CDS.1117 | -
rxn02929_c0: 2,3,4,5-Tetrahydrodipicolinate:NADP+ oxidoreductase | NADP + tetrahydrodipicolinate <-> NADPH + H+ + Dihydrodipicolinate | cytosol | 1.3.1.26 | Collinsella_aerofaciens.CDS.1116 | -
rxn39452_c0: 2,3,4,5-tetrahydrodipicolinate:NADP+ 4-oxidoreductase | H2O + NADP + tetrahydrodipicolinate <-> NADPH + H+ + (2S,4S)-4-Hydroxy-2,3,4,5-tetrahydrodipicolinate | cytosol | - | Collinsella_aerofaciens.CDS.1116 | -
rxn40037_c0: L-aspartate-4-semialdehyde hydro-lyase [adding pyruvate and cyclizing; (2S,4S)-4-hydroxy-2,3,4,5-tetrahydrodipicolinate-forming] | Pyruvate + L-Aspartate4-semialdehyde <-> H2O + H+ + (2S,4S)-4-Hydroxy-2,3,4,5-tetrahydrodipicolinate | cytosol | 4.3.3.7 | Collinsella_aerofaciens.CDS.1198 | -
rxn39451_c0: 2,3,4,5-tetrahydrodipicolinate:NAD+ 4-oxidoreductase | H2O + NAD + tetrahydrodipicolinate <-> NADH + H+ + (2S,4S)-4-Hydroxy-2,3,4,5-tetrahydrodipicolinate | cytosol | 1.17.1.8 | Collinsella_aerofaciens.CDS.1116 | -
rxn02011_c0: UDP-N-acetylmuramoyl-L-alanyl-D-glutamate:(L)-meso-2,6-diaminoheptanedioate gamma-ligase (ADP-forming) | ATP + meso-2,6-Diaminopimelate + UDP-N-acetylmuramoyl-L-alanyl-D-glutamate -> ADP + Phosphate + H+ + UDP-N-acetylmuramoyl-L-alanyl-D-gamma-glutamyl-meso-2-6-diaminopimelate | cytosol | 6.3.2.13 | Collinsella_aerofaciens.CDS.236 | -
rxn03164_c0: UDP-N-acetylmuramoyl-L-alanyl-D-glutamyl-meso-2,6-diaminoheptanedioate:D-alanyl-D-alanine ligase(ADP-forming) | ATP + Ala-Ala + UDP-N-acetylmuramoyl-L-alanyl-D-gamma-glutamyl-meso-2-6-diaminopimelate -> ADP + Phosphate + H+ + UDP-N-acetylmuramoyl-L-alanyl-D-glutamyl-6-carboxy-L-lysyl-D-alanyl- D-alanine | cytosol | 6.3.2.15, 6.3.2.10 | Collinsella_aerofaciens.CDS.1067 | -
rxn00313_c0: meso-2,6-diaminoheptanedioate carboxy-lyase (L-lysine-forming) | H+ + meso-2,6-Diaminopimelate -> CO2 + L-Lysine | cytosol | 4.1.1.20 | Collinsella_aerofaciens.CDS.1115 | -

Genes: Collinsella_aerofaciens.CDS.1117, Collinsella_aerofaciens.CDS.1468, Collinsella_aerofaciens.CDS.1114, Collinsella_aerofaciens.CDS.236, Collinsella_aerofaciens.CDS.1115, Collinsella_aerofaciens.CDS.1067, Collinsella_aerofaciens.CDS.1116, Collinsella_aerofaciens.CDS.521, Collinsella_aerofaciens.CDS.1198